Cofactor and Prosthetic Group Metabolism in an organism or community that the file does not name
Subsystem of SRR9205939.asm1 (Gibbons-Lab/2021_microbiome_course_data), a genome-scale metabolic model of an organism or community that the file does not name. It holds 22 reactions and 26 genes.
The model file names no subsystems; reactions are grouped by the subsystem or pathway that their identifiers have in BiGG, VMH, KEGG or MetaCyc, so a group may be only a fragment of its pathway.

1. Alkaline phosphatase (Dihydroneopterin) (AKP1_2)
   2-Amino-4-hydroxy-6-(erythro-1,2,3-trihydroxypropyl)dihydropteridine triphosphate + 3 H2O → Dihydroneopterin + 2 H+ + 3 Phosphate  (cytosol)
   Genes: k141_56_73

2. Dephospho-CoA kinase (DPCOAK_1)
   ATP + Dephospho-CoA → ADP + CoA + H+  (cytosol)
   Genes: k141_9_22

3. GTP cyclohydrolase II (GTPCII_1)
   GTP + 3 H2O → 2 5 Diamino 6 hydroxy 4 5 phosphoribosylamino pyrimidine + Formate + 2 H+ + Diphosphate  (cytosol)
   Genes: k141_28_25

4. ATP:GTP 3'-diphosphotransferase (GTPDPK_1), EC 2.7.6.5
   ATP + GTP → AMP + Guanosine 3'-diphosphate 5'-triphosphate + H+  (cytosol)
   Genes: k141_50_105

5. 6-hydroxymethyl-dihydropterin pyrophosphokinase (HPPK2_1)
   6-hydroxymethyl dihydropterin + ATP → 6-hydroxymethyl-dihydropterin pyrophosphate + AMP + H+  (cytosol)
   Genes: k141_3_77

6. Nicotinamide ribonucleotide phosphohydrolase (NMNHYD_1)
   H2O + NMN → Phosphate + N Ribosylnicotinamide  (cytosol)
   Genes: k141_28_3

7. Purine-nucleoside phosphorylase (PNP_1)
   Phosphate + N Ribosylnicotinamide ⇌ Nicotinamide + Alpha-D-Ribose 1-phosphate + H+  (cytosol)
   Genes: k141_59_13

8. Nucleotide phosphatase (NP1_1)
   Nicotinate D-ribonucleoside + Phosphate ⇌ Nicotinate + Alpha-D-Ribose 1-phosphate + H+  (cytosol)
   Genes: k141_59_13

9. Pantothenate synthase (PANTS_1)
   Beta-Alanine + ATP + (R)-Pantoate → AMP + (R)-Pantothenate + Diphosphate + H+  (cytosol)
   Genes: k141_52_68

10. Phosphopantothenate-cysteine ligase (PPNCL2_1)
   D-4'-Phosphopantothenate + CTP + L-Cysteine → N-((R)-4-Phosphopantothenoyl)-L-cysteine + CMP + Diphosphate + H+  (cytosol)
   Genes: k141_68_76

11. Pyridoxal kinase (PYDXK_1)
   ATP + Pyridoxal → ADP + Pyridoxal 5'-phosphate + H+  (cytosol)
   Genes: k141_63_47

12. Riboflavin kinase (RBFK_1)
   ATP + Riboflavin C17H20N4O6 → ADP + FMN C17H19N4O9P + H+  (cytosol)
   Genes: k141_46_80

13. FMN adenylyltransferase (FMNAT_1)
   ATP + FMN C17H19N4O9P + H+ → FAD + Diphosphate  (cytosol)
   Genes: k141_46_80

14. Riboflavin synthase (RBFSa_1)
   4-(1-D-Ribitylamino)-5-aminouracil + 3,4-dihydroxy-2-butanone 4-phosphate → 6,7-Dimethyl-8-(1-D-ribityl)lumazine + 2 H2O + Phosphate  (cytosol)
   Genes: k141_23_68

15. Staphyloferrin A Mediated Iron Acquisition (SMIA1)
   Fe2+ + Staphyloferrin A ⇌ Iron bound extracellular staphyloferrin A  (extracellular space)
   Genes: k141_7_45

16. Staphyloferrin B Mediated Iron Acquisition (SMIB1)
   Fe2+ + Staphyloferrin B ⇌ Iron bound extracellular staphyloferrin B  (extracellular space)
   Genes: k141_7_45

17. Superoxide dismutase (SPODM_1)
   2 Superoxide anion + 2 H+ → Hydrogen peroxide + O2  (cytosol)
   Genes: k141_37_13

18. O-succinylbenzoate-CoA ligase (SUCBZL_1)
   ATP + CoA + O-Succinylbenzoate → AMP + Diphosphate + O-Succinylbenzoyl-CoA  (cytosol)
   Genes: k141_76_42

19. Hydrogen peroxide reductase (thioredoxin) (THIORDXi), EC 1.11.1.15, 1.11.1.16
   Hydrogen peroxide + Reduced thioredoxin → 2 H2O + Oxidized thioredoxin  (cytosol)
   Genes: k141_19_51 or k141_33_71 or k141_5_60 or k141_63_34 or (k141_19_51 and k141_63_34) or (k141_19_51 and k141_9_33) or (k141_33_71 and k141_63_34) or (k141_33_71 and k141_9_33) or (k141_19_51 and k141_46_112 and k141_46_113) or (k141_19_51 and k141_46_112 and k141_63_34)

20. Glycine-cleavage complex (GCCa_1)
   GcvH N6-(lipoyl)lysine + Glycine + H+ → CO2 + S-Aminomethyldihydrolipoylprotein (gcvH)  (cytosol)
   Genes: k141_12_42 and k141_46_91

21. Glycine cleavage complex (GCCb_1)
   S-Aminomethyldihydrolipoylprotein (gcvH) + 5,6,7,8-Tetrahydrofolate → Dihydrolipolprotein (gcvH) + 5,10-Methylenetetrahydrofolate + Ammonium  (cytosol)
   Genes: k141_46_91 and k141_9_12

22. Glycine-cleavage complex (GCCc_1)
   Dihydrolipolprotein (gcvH) + NAD+ ⇌ GcvH N6-(lipoyl)lysine + H+ + NADH  (cytosol)
   Genes: k141_3_26 and k141_46_91

Genes: k141_56_73, k141_9_22, k141_46_80, k141_12_42, k141_46_91, k141_9_12, k141_3_26, k141_28_25, k141_50_105, k141_3_77, k141_28_3, k141_59_13, k141_52_68, k141_68_76, k141_63_47, k141_23_68, k141_7_45, k141_37_13, k141_76_42, k141_19_51, k141_33_71, k141_5_60, k141_63_34, k141_9_33, k141_46_112, k141_46_113